Metabolic pathways - Microbulbifer thermotolerans (part 3 of 7)
KEGG pathway mthd01100
Organism: Microbulbifer thermotolerans (Prokaryotes > Bacteria > other Gammaproteobacteria > Microbulbifer)
The steps and any description are KEGG's general ones. This genome's genes are matched to them by orthology.

NAD biosynthesis, aspartate => quinolinate => NAD (module M00115, complete in this genome):
3. Quinolinate <=> Nicotinate D-ribonucleotide. Nicotinate D-ribonucleotide + Diphosphate + CO2 <=> Quinolinate + 5-Phospho-alpha-D-ribose 1-diphosphate (R03348, EC 2.4.2.19). Catalysed by nicotinate-nucleotide pyrophosphorylase (carboxylating): A3224_11025.
4. Nicotinate D-ribonucleotide <=> Deamino-NAD+. ATP + Nicotinate D-ribonucleotide <=> Diphosphate + Deamino-NAD+ (R03005, EC 2.7.7.1, 2.7.7.18). Catalysed by nicotinate-nucleotide adenylyltransferase: A3224_04265; HTH-type transcriptional regulator, transcriptional repressor of NAD biosynthesis genes: A3224_07525; bifunctional NMN adenylyltransferase/nudix hydrolase: A3224_08180.
5. Deamino-NAD+ <=> NAD+. ATP + Deamino-NAD+ + L-Glutamine + H2O <=> AMP + Diphosphate + NAD+ + L-Glutamate (R00257, EC 6.3.5.1). Catalysed by NAD+ synthase (glutamine-hydrolysing): A3224_02780.

Coenzyme A biosynthesis, pantothenate => CoA (module M00120, complete in this genome):
1. Pantothenate <=> D-4'-Phosphopantothenate. ATP + Pantothenate <=> ADP + D-4'-Phosphopantothenate (R03018, EC 2.7.1.33). Catalysed by type III pantothenate kinase: A3224_02340.
2. D-4'-Phosphopantothenate <=> (R)-4'-Phosphopantothenoyl-L-cysteine. CTP + D-4'-Phosphopantothenate + L-Cysteine <=> CMP + Diphosphate + (R)-4'-Phosphopantothenoyl-L-cysteine (R04231, EC 6.3.2.5). Catalysed by phosphopantothenoylcysteine decarboxylase / phosphopantothenate---cysteine ligase: A3224_15830.
3. (R)-4'-Phosphopantothenoyl-L-cysteine <=> Pantetheine 4'-phosphate. (R)-4'-Phosphopantothenoyl-L-cysteine <=> Pantetheine 4'-phosphate + CO2 (R03269, EC 4.1.1.36). Catalysed by phosphopantothenoylcysteine decarboxylase / phosphopantothenate---cysteine ligase: A3224_15830.
4. Pantetheine 4'-phosphate <=> Dephospho-CoA. ATP + Pantetheine 4'-phosphate <=> Diphosphate + Dephospho-CoA (R03035, EC 2.7.7.3). Catalysed by pantetheine-phosphate adenylyltransferase: A3224_15795.
5. Dephospho-CoA <=> CoA. ATP + Dephospho-CoA <=> ADP + CoA (R00130, EC 2.7.1.24). Catalysed by dephospho-CoA kinase: A3224_05285.

Biotin biosynthesis, pimeloyl-ACP/CoA => biotin (module M00123, complete in this genome):
1. Pimeloyl-[acyl-carrier protein] <=> 8-Amino-7-oxononanoate. Pimeloyl-[acyl-carrier protein] + L-Alanine <=> 8-Amino-7-oxononanoate + Acyl-carrier protein + CO2 (R10124, EC 2.3.1.47). Catalysed by 8-amino-7-oxononanoate synthase: A3224_01705.
2. New starting compound: Pimeloyl-CoA <=> 8-Amino-7-oxononanoate. Pimeloyl-CoA + L-Alanine <=> 8-Amino-7-oxononanoate + CoA + CO2 (R03210, EC 2.3.1.47). Catalysed by 8-amino-7-oxononanoate synthase: A3224_01705.
3. 8-Amino-7-oxononanoate <=> 7,8-Diaminononanoate. S-Adenosyl-L-methionine + 8-Amino-7-oxononanoate <=> S-Adenosyl-4-methylthio-2-oxobutanoate + 7,8-Diaminononanoate (R03231, EC 2.6.1.62). Catalysed by adenosylmethionine---8-amino-7-oxononanoate aminotransferase: A3224_10825.
4. 7,8-Diaminononanoate <=> Dethiobiotin. ATP + 7,8-Diaminononanoate + CO2 <=> ADP + Orthophosphate + Dethiobiotin (R03182, EC 6.3.3.3). Catalysed by dethiobiotin synthetase: A3224_01720.
5. Dethiobiotin <=> Biotin. Dethiobiotin + Sulfur donor + 2 S-Adenosyl-L-methionine + 2 e- + 2 H+ <=> Biotin + 2 L-Methionine + 2 5'-Deoxyadenosine (R01078, EC 2.8.1.6). Catalysed by biotin synthase: A3224_01700.

Galactonate degradation, De Ley-Doudoroff pathway, galactonate => glycerate-3P (module M00552, complete in this genome):
1. D-Galactonate <=> 2-Dehydro-3-deoxy-D-galactonate. D-Galactonate <=> 2-Dehydro-3-deoxy-D-galactonate + H2O (R03033, EC 4.2.1.6). Catalysed by galactonate dehydratase: A3224_10085, A3224_10200.
2. 2-Dehydro-3-deoxy-D-galactonate <=> 2-Dehydro-3-deoxy-6-phospho-D-galactonate. ATP + 2-Dehydro-3-deoxy-D-galactonate <=> ADP + 2-Dehydro-3-deoxy-6-phospho-D-galactonate (R03387, EC 2.7.1.58). Catalysed by 2-dehydro-3-deoxygalactonokinase: A3224_10050, A3224_10170.
3. 2-Dehydro-3-deoxy-6-phospho-D-galactonate <=> D-Glyceraldehyde 3-phosphate. 2-Dehydro-3-deoxy-6-phospho-D-galactonate <=> Pyruvate + D-Glyceraldehyde 3-phosphate (R01064, EC 4.1.2.21). Catalysed by 2-dehydro-3-deoxyphosphogalactonate aldolase: A3224_10100, A3224_10165.
4. D-Glyceraldehyde 3-phosphate <=> 3-Phospho-D-glyceroyl phosphate. Reaction R01061 (gapA, A3224_08205, A3224_08605), as in step 6 of module M00001.
5. 3-Phospho-D-glyceroyl phosphate <=> 3-Phospho-D-glycerate. Reaction R01512 (A3224_14445), as in step 7 of module M00001.

Molybdenum cofactor biosynthesis, GTP => molybdenum cofactor (module M00880, complete in this genome):
1. GTP <=> (8S)-3',8-Cyclo-7,8-dihydroguanosine 5'-triphosphate. GTP + S-Adenosyl-L-methionine + Reduced acceptor <=> (8S)-3',8-Cyclo-7,8-dihydroguanosine 5'-triphosphate + 5'-Deoxyadenosine + L-Methionine + Acceptor (R09394, EC 4.1.99.22). Catalysed by GTP 3',8-cyclase: moaA (A3224_03990).
2. (8S)-3',8-Cyclo-7,8-dihydroguanosine 5'-triphosphate <=> Precursor Z. (8S)-3',8-Cyclo-7,8-dihydroguanosine 5'-triphosphate + H2O <=> Precursor Z + Diphosphate (R11372, EC 4.6.1.17). Catalysed by cyclic pyranopterin monophosphate synthase: moaC (A3224_04005).
3. Precursor Z <=> Molybdopterin. Precursor Z + 2 Thiocarboxy-[sulfur-carrier protein] <=> Molybdopterin + 2 Sulfur-carrier protein (R09395, EC 2.8.1.12). Catalysed by molybdopterin synthase catalytic subunit: A3224_04015.
4. Molybdopterin <=> Adenylated molybdopterin. ATP + Molybdopterin <=> Diphosphate + Adenylated molybdopterin (R09726, EC 2.7.7.75). Catalysed by molybdopterin adenylyltransferase: A3224_04000.
5. Adenylated molybdopterin <=> Molybdoenzyme molybdenum cofactor. Adenylated molybdopterin + Molybdate <=> Molybdoenzyme molybdenum cofactor + AMP + H2O (R09735, EC 2.10.1.1). Catalysed by molybdopterin molybdotransferase: A3224_03890.

Adenine ribonucleotide biosynthesis, IMP => ADP,ATP (module M00049, complete in this genome):
1. IMP <=> N6-(1,2-Dicarboxyethyl)-AMP. GTP + IMP + L-Aspartate <=> GDP + Orthophosphate + N6-(1,2-Dicarboxyethyl)-AMP (R01135, EC 6.3.4.4). Catalysed by adenylosuccinate synthase: A3224_01180.
2. N6-(1,2-Dicarboxyethyl)-AMP <=> AMP. N6-(1,2-Dicarboxyethyl)-AMP <=> Fumarate + AMP (R01083, EC 4.3.2.2). Catalysed by adenylosuccinate lyase: A3224_07965.
3. AMP <=> ADP. ATP + AMP <=> 2 ADP (R00127, EC 2.7.4.3). Catalysed by adenylate kinase: A3224_06485.
4. ADP <=> ATP. ATP + NDP <=> ADP + Nucleoside triphosphate (R00331, EC 2.7.4.6). Catalysed by nucleoside-diphosphate kinase: A3224_11400.

CMP-KDO biosynthesis, ribulose-5P => CMP-KDO (module M00063, complete in this genome):
1. D-Ribulose 5-phosphate <=> D-Arabinose 5-phosphate. D-Arabinose 5-phosphate <=> D-Ribulose 5-phosphate (R01530, EC 5.3.1.13). Catalysed by arabinose-5-phosphate isomerase: A3224_05045.
2. D-Arabinose 5-phosphate <=> 3-Deoxy-D-manno-octulosonate 8-phosphate. 3-Deoxy-D-manno-octulosonate 8-phosphate + Orthophosphate <=> Phosphoenolpyruvate + D-Arabinose 5-phosphate + H2O (R03254, EC 2.5.1.55). Catalysed by 2-dehydro-3-deoxyphosphooctonate aldolase (KDO 8-P synthase): A3224_10555.
3. 3-Deoxy-D-manno-octulosonate 8-phosphate <=> 3-Deoxy-D-manno-octulosonate. 3-Deoxy-D-manno-octulosonate 8-phosphate + H2O <=> 3-Deoxy-D-manno-octulosonate + Orthophosphate (R03350, EC 3.1.3.45). Catalysed by 3-deoxy-D-manno-octulosonate 8-phosphate phosphatase (KDO 8-P phosphatase): A3224_05040.
4. 3-Deoxy-D-manno-octulosonate <=> CMP-3-deoxy-D-manno-octulosonate. CTP + 3-Deoxy-D-manno-octulosonate <=> Diphosphate + CMP-3-deoxy-D-manno-octulosonate (R03351, EC 2.7.7.38). Catalysed by 3-deoxy-manno-octulosonate cytidylyltransferase (CMP-KDO synthetase): A3224_08460.

Histidine degradation, histidine => N-formiminoglutamate => glutamate (module M00045, complete in this genome):
1. L-Histidine <=> Urocanate. L-Histidine <=> Urocanate + Ammonia (R01168, EC 4.3.1.3). Catalysed by histidine ammonia-lyase: A3224_14790.
2. Urocanate <=> 4-Imidazolone-5-propanoate. 4-Imidazolone-5-propanoate <=> Urocanate + H2O (R02914, EC 4.2.1.49). Catalysed by urocanate hydratase: A3224_14785.
3. 4-Imidazolone-5-propanoate <=> N-Formimino-L-glutamate. 4-Imidazolone-5-propanoate + H2O <=> N-Formimino-L-glutamate (R02288, EC 3.5.2.7). Catalysed by imidazolonepropionase: A3224_14775.
4. N-Formimino-L-glutamate <=> N-Formyl-L-glutamate. Reaction R02286. No gene is listed for this step.
5. N-Formyl-L-glutamate <=> L-Glutamate. Reaction R00525. No gene is listed for this step.
- Alternative to steps 4-5: N-Formimino-L-glutamate <=> L-Glutamate. N-Formimino-L-glutamate + H2O <=> L-Glutamate + Formamide (R02285, EC 3.5.3.8). Catalysed by formiminoglutamase: A3224_14770.

Assimilatory sulfate reduction, sulfate => H2S (module M00176, complete in this genome):
1. Sulfate <=> Adenylyl sulfate. ATP + Sulfate <=> Diphosphate + Adenylyl sulfate (R00529, EC 2.7.7.4). Catalysed by sulfate adenylyltransferase: A3224_05085.
2. Adenylyl sulfate <=> 3'-Phosphoadenylyl sulfate. ATP + Adenylyl sulfate <=> ADP + 3'-Phosphoadenylyl sulfate (R00509, EC 2.7.1.25). Catalysed by adenylylsulfate kinase: A3224_08835.
3. 3'-Phosphoadenylyl sulfate <=> Sulfite. Thioredoxin + 3'-Phosphoadenylyl sulfate <=> Thioredoxin disulfide + Sulfite + Adenosine 3',5'-bisphosphate (R02021, EC 1.8.4.8). Catalysed by phosphoadenosine phosphosulfate reductase: A3224_00025.
4. Sulfite <=> Hydrogen sulfide. Hydrogen sulfide + 3 NADP+ + 3 H2O <=> Sulfite + 3 NADPH + 3 H+ (R00858, EC 1.8.1.2). Catalysed by sulfite reductase (NADPH) flavoprotein alpha-component: A3224_05485; sulfite reductase (NADPH) hemoprotein beta-component: A3224_07535.

Glycine cleavage system (module M00621, complete in this genome):
1. Glycine + Lipoylprotein <=> [Protein]-S8-aminomethyldihydrolipoyllysine + CO2 (R03425, EC 1.4.4.2). Catalysed by glycine cleavage system P protein (glycine dehydrogenase): A3224_11555.
2. [Protein]-S8-aminomethyldihydrolipoyllysine + Tetrahydrofolate <=> Dihydrolipoylprotein + 5,10-Methylenetetrahydrofolate + Ammonia (R04125, EC 2.1.2.10). Catalysed by glycine cleavage system T protein (aminomethyltransferase): gcvT (A3224_14100).
3. Dihydrolipoylprotein <=> Lipoylprotein. Dihydrolipoylprotein + NAD+ <=> Lipoylprotein + NADH + H+ (R03815, EC 1.8.1.4). Catalysed by dihydrolipoyl dehydrogenase: A3224_05420.
4. From the substrate of step 2: Glycine + Tetrahydrofolate <=> Ammonia + 5,10-Methylenetetrahydrofolate. Glycine + Tetrahydrofolate + NAD+ <=> 5,10-Methylenetetrahydrofolate + Ammonia + CO2 + NADH + H+ (R01221, EC 1.4.1.27). Catalysed by glycine cleavage system P protein (glycine dehydrogenase): A3224_11555; dihydrolipoyl dehydrogenase: A3224_05420; glycine cleavage system T protein (aminomethyltransferase): gcvT; glycine cleavage system H protein: A3224_14095.

Leucine biosynthesis, 2-oxoisovalerate => 2-oxoisocaproate (module M00432, complete in this genome):
1. 3-Methyl-2-oxobutanoic acid + Acetyl-CoA <=> alpha-Isopropylmalate. alpha-Isopropylmalate + CoA <=> Acetyl-CoA + 3-Methyl-2-oxobutanoic acid + H2O (R01213, EC 2.3.3.13). Catalysed by 2-isopropylmalate synthase: A3224_02875.
2. alpha-Isopropylmalate => (2R,3S)-3-Isopropylmalate. alpha-Isopropylmalate <=> 2-Isopropylmaleate + H2O (R03968, EC 4.2.1.33). Catalysed by 3-isopropylmalate/(R)-2-methylmalate dehydratase large subunit: A3224_05660; 3-isopropylmalate/(R)-2-methylmalate dehydratase small subunit: A3224_05665. Then: (2R,3S)-3-Isopropylmalate <=> 2-Isopropylmaleate + H2O (R04001, EC 4.2.1.33). Catalysed by 3-isopropylmalate/(R)-2-methylmalate dehydratase large subunit: A3224_05660; 3-isopropylmalate/(R)-2-methylmalate dehydratase small subunit: A3224_05665.
3. (2R,3S)-3-Isopropylmalate <=> 4-Methyl-2-oxopentanoate. (2R,3S)-3-Isopropylmalate + NAD+ <=> (2S)-2-Isopropyl-3-oxosuccinate + NADH + H+ (R04426, EC 1.1.1.85). Catalysed by 3-isopropylmalate dehydrogenase: A3224_05670. Then: 4-Methyl-2-oxopentanoate + CO2 <=> (2S)-2-Isopropyl-3-oxosuccinate (R01652). Non-enzymatic.

Fatty acid biosynthesis, initiation (module M00082, complete in this genome):
1. Acetyl-CoA <=> Malonyl-CoA. ATP + Acetyl-CoA + HCO3- <=> ADP + Orthophosphate + Malonyl-CoA (R00742, EC 6.4.1.2). Catalysed by acetyl-CoA carboxylase, biotin carboxylase subunit: A3224_02150; acetyl-CoA carboxylase carboxyl transferase subunit alpha: A3224_10615; acetyl-CoA carboxylase carboxyl transferase subunit beta: A3224_05710; acetyl-CoA carboxylase biotin carboxyl carrier protein: A3224_02155.
2. Malonyl-CoA <=> Malonyl-[acyl-carrier protein]. Malonyl-CoA + Acyl-carrier protein <=> CoA + Malonyl-[acyl-carrier protein] (R01626, EC 2.3.1.39). Catalysed by [acyl-carrier-protein] S-malonyltransferase: A3224_07765.
3. From the substrate of step 1: Acetyl-CoA <=> Acetyl-[acyl-carrier protein]. Reaction R01624. No gene is listed for this step.
4. Acetyl-[acyl-carrier protein] + Malonyl-[acyl-carrier protein] <=> Acetoacetyl-[acp]. Reaction R04355 (A3224_02635, A3224_07780), as in step 1 of module M00083.
- Alternative to steps 3-4: Acetyl-CoA + Malonyl-[acyl-carrier protein] <=> Acetoacetyl-[acp]. Acetyl-CoA + Malonyl-[acyl-carrier protein] <=> Acetoacetyl-[acp] + CoA + CO2 (R10707, EC 2.3.1.180). Catalysed by acetoacetyl-[acyl-carrier protein] synthase: A3224_09225.

Lipoic acid biosynthesis, plants and bacteria, octanoyl-ACP => dihydrolipoyl-E2/H (module M00881, complete in this genome):
1. Octanoyl-[acp] <=> [Lipoyl-carrier protein E2]-N6-octanoyl-L-lysine. Octanoyl-[acp] + Lipoyl-carrier protein E2 <=> [Lipoyl-carrier protein E2]-N6-octanoyl-L-lysine + Acyl-carrier protein (R12427, EC 2.3.1.181). Catalysed by lipoyl(octanoyl) transferase: A3224_04310.
2. [Lipoyl-carrier protein E2]-N6-octanoyl-L-lysine <=> Enzyme N6-(dihydrolipoyl)lysine. [Lipoyl-carrier protein E2]-N6-octanoyl-L-lysine + [Fe-S] cluster scaffold protein carrying a [4Fe-4S]2+ cluster + 2 S-Adenosyl-L-methionine + 2 Reduced [2Fe-2S] ferredoxin + 8 H+ <=> Enzyme N6-(dihydrolipoyl)lysine + [Fe-S] cluster scaffold protein + 2 Hydrogen sulfide + 4 Fe2+ + 2 L-Methionine + 2 5'-Deoxyadenosine + 2 Oxidized [2Fe-2S] ferredoxin (R12423, EC 2.8.1.8). Catalysed by lipoyl synthase: A3224_04315.
3. From the substrate of step 1: Octanoyl-[acp] <=> [Glycine cleavage system H]-N6-octanoyl-L-lysine. Octanoyl-[acp] + Glycine cleavage system H <=> [Glycine cleavage system H]-N6-octanoyl-L-lysine + Acyl-carrier protein (R12428, EC 2.3.1.181). Catalysed by lipoyl(octanoyl) transferase: A3224_04310.
4. [Glycine cleavage system H]-N6-octanoyl-L-lysine <=> Dihydrolipoylprotein. [Glycine cleavage system H]-N6-octanoyl-L-lysine + [Fe-S] cluster scaffold protein carrying a [4Fe-4S]2+ cluster + 2 S-Adenosyl-L-methionine + 2 Reduced [2Fe-2S] ferredoxin + 8 H+ <=> Dihydrolipoylprotein + [Fe-S] cluster scaffold protein + 2 Hydrogen sulfide + 4 Fe2+ + 2 L-Methionine + 2 5'-Deoxyadenosine + 2 Oxidized [2Fe-2S] ferredoxin (R12424, EC 2.8.1.8). Catalysed by lipoyl synthase: A3224_04315.

UDP-MurNAc biosynthesis, anhMurNAc => UDP-MurNAc (module M00996, complete in this genome):
1. 1,6-Anhydro-N-acetyl-beta-muramate <=> N-Acetylmuramic acid 6-phosphate. ATP + 1,6-Anhydro-N-acetyl-beta-muramate + H2O <=> ADP + N-Acetylmuramic acid 6-phosphate (R12755, EC 2.7.1.170). Catalysed by anhydro-N-acetylmuramic acid kinase: A3224_02265.
2. N-Acetylmuramic acid 6-phosphate <=> N-Acetylmuramate. N-Acetylmuramic acid 6-phosphate + H2O <=> N-Acetylmuramate + Orthophosphate (R11785, EC 3.1.3.105). Catalysed by N-acetyl-D-muramate 6-phosphate phosphatase: A3224_06885.
3. N-Acetylmuramate <=> N-Acetylmuramic acid alpha-1-phosphate. N-Acetylmuramate + ATP <=> N-Acetylmuramic acid alpha-1-phosphate + ADP (R11024, EC 2.7.1.221). Catalysed by N-acetylmuramate 1-kinase: A3224_02065.
4. N-Acetylmuramic acid alpha-1-phosphate <=> UDP-N-acetylmuramate. N-Acetylmuramic acid alpha-1-phosphate + UTP <=> UDP-N-acetylmuramate + Diphosphate (R11025, EC 2.7.7.99). Catalysed by N-acetyl-alpha-D-muramate 1-phosphate uridylyltransferase: A3224_02070.

Serine biosynthesis, glycerate-3P => serine (module M00020, complete in this genome):
1. 3-Phospho-D-glycerate <=> 3-Phosphonooxypyruvate. 3-Phospho-D-glycerate + NAD+ <=> 3-Phosphonooxypyruvate + NADH + H+ (R01513, EC 1.1.1.95). Catalysed by D-3-phosphoglycerate dehydrogenase / 2-oxoglutarate reductase: A3224_14425.
2. 3-Phosphonooxypyruvate <=> O-Phospho-L-serine. O-Phospho-L-serine + 2-Oxoglutarate <=> 3-Phosphonooxypyruvate + L-Glutamate (R04173, EC 2.6.1.52). Catalysed by phosphoserine aminotransferase: A3224_06905.
3. O-Phospho-L-serine <=> L-Serine. O-Phospho-L-serine + H2O <=> L-Serine + Orthophosphate (R00582, EC 3.1.3.3). Catalysed by phosphoserine phosphatase: A3224_01625.

Proline biosynthesis, glutamate => proline (module M00015, complete in this genome):
1. L-Glutamate <=> L-Glutamyl 5-phosphate. ATP + L-Glutamate <=> ADP + L-Glutamyl 5-phosphate (R00239, EC 2.7.2.11). Catalysed by glutamate 5-kinase: A3224_02675.
2. L-Glutamyl 5-phosphate <=> L-Glutamate 5-semialdehyde. L-Glutamate 5-semialdehyde + Orthophosphate + NADP+ <=> L-Glutamyl 5-phosphate + NADPH + H+ (R03313, EC 1.2.1.41). Catalysed by glutamate-5-semialdehyde dehydrogenase: A3224_04260.
3. L-Glutamate 5-semialdehyde <=> (S)-1-Pyrroline-5-carboxylate. L-Glutamate 5-semialdehyde <=> (S)-1-Pyrroline-5-carboxylate + H2O (R03314). Non-enzymatic.
4. (S)-1-Pyrroline-5-carboxylate <=> L-Proline. L-Proline + NADP+ <=> (S)-1-Pyrroline-5-carboxylate + NADPH + H+ (R01251, EC 1.5.1.2). Catalysed by pyrroline-5-carboxylate reductase: A3224_00900.

UDP-Glc biosynthesis, Glc => UDP-Glc (module M00549, complete in this genome):
1. alpha-D-Glucose <=> alpha-D-Glucose 6-phosphate. Reaction R01786 (A3224_13685), as in step 1 of module M00001.
2. alpha-D-Glucose 6-phosphate <=> D-Glucose 1-phosphate. D-Glucose 1-phosphate <=> alpha-D-Glucose 6-phosphate (R00959, EC 5.4.2.2). Catalysed by phosphomannomutase / phosphoglucomutase: A3224_15835.
3. D-Glucose 1-phosphate <=> UDP-glucose. UTP + D-Glucose 1-phosphate <=> Diphosphate + UDP-glucose (R00289, EC 2.7.7.9). Catalysed by UTP--glucose-1-phosphate uridylyltransferase: A3224_02645.

Phosphatidylethanolamine (PE) biosynthesis, PA => PS => PE (module M00093, complete in this genome):
1. Phosphatidate <=> CDP-diacylglycerol. CTP + Phosphatidate <=> Diphosphate + CDP-diacylglycerol (R01799, EC 2.7.7.41). Catalysed by phosphatidate cytidylyltransferase: A3224_06155.
2. CDP-diacylglycerol <=> Phosphatidylserine. CDP-diacylglycerol + L-Serine <=> CMP + Phosphatidylserine (R01800, EC 2.7.8.8). Catalysed by CDP-diacylglycerol---serine O-phosphatidyltransferase: A3224_02835.
3. Phosphatidylserine <=> Phosphatidylethanolamine. Phosphatidylserine <=> Phosphatidylethanolamine + CO2 (R02055, EC 4.1.1.65). Catalysed by phosphatidylserine decarboxylase: A3224_01105.

Arginine biosynthesis, ornithine => arginine (module M00844, complete in this genome):
1. Carbamoyl phosphate + L-Ornithine <=> L-Citrulline. Carbamoyl phosphate + L-Ornithine <=> Orthophosphate + L-Citrulline (R01398, EC 2.1.3.3). Catalysed by ornithine carbamoyltransferase: A3224_05565.
2. L-Citrulline + L-Aspartate <=> N-(L-Arginino)succinate. ATP + L-Citrulline + L-Aspartate <=> AMP + Diphosphate + N-(L-Arginino)succinate (R01954, EC 6.3.4.5). Catalysed by argininosuccinate synthase: A3224_11095.
3. N-(L-Arginino)succinate <=> L-Arginine + Fumarate. N-(L-Arginino)succinate <=> Fumarate + L-Arginine (R01086, EC 4.3.2.1). Catalysed by argininosuccinate lyase: A3224_00870.

GDP-Man biosynthesis, Fru-6P => GDP-Man (module M01000, complete in this genome):
1. D-Fructose 6-phosphate <=> D-Mannose 6-phosphate. D-Mannose 6-phosphate <=> D-Fructose 6-phosphate (R00772, EC 5.3.1.8). Catalysed by mannose-1-phosphate guanylyltransferase / mannose-6-phosphate isomerase: cpsB (A3224_02615).
2. D-Mannose 6-phosphate <=> D-Mannose 1-phosphate (R01818, EC 5.4.2.8). Catalysed by phosphomannomutase: A3224_02650; phosphomannomutase / phosphoglucomutase: A3224_15835.
3. D-Mannose 1-phosphate <=> GDP-mannose. GTP + D-Mannose 1-phosphate <=> Diphosphate + GDP-mannose (R00885, EC 2.7.7.13). Catalysed by mannose-1-phosphate guanylyltransferase / mannose-6-phosphate isomerase: cpsB.

Cysteine biosynthesis, serine => cysteine (module M00021, complete in this genome):
1. L-Serine <=> O-Acetyl-L-serine. L-Serine + Acetyl-CoA <=> O-Acetyl-L-serine + CoA (R00586, EC 2.3.1.30). Catalysed by serine O-acetyltransferase: A3224_01520, A3224_04200.
2. O-Acetyl-L-serine + Hydrogen sulfide <=> L-Cysteine. O-Acetyl-L-serine + Hydrogen sulfide <=> L-Cysteine + Acetate (R00897, EC 2.5.1.47). Catalysed by cysteine synthase: A3224_15195.

Glutathione biosynthesis, glutamate => glutathione (module M00118, complete in this genome):
1. L-Glutamate <=> gamma-L-Glutamyl-L-cysteine. ATP + L-Glutamate + L-Cysteine <=> ADP + Orthophosphate + gamma-L-Glutamyl-L-cysteine (R00894, EC 6.3.2.2). Catalysed by glutamate---cysteine ligase: A3224_15700.
2. gamma-L-Glutamyl-L-cysteine <=> Glutathione. ATP + gamma-L-Glutamyl-L-cysteine + Glycine <=> ADP + Orthophosphate + Glutathione (R00497, EC 6.3.2.3). Catalysed by glutathione synthase: A3224_01010.

Proline degradation, proline => glutamate (module M00970, complete in this genome):
1. L-Proline <=> (S)-1-Pyrroline-5-carboxylate. L-Proline + Quinone <=> (S)-1-Pyrroline-5-carboxylate + Hydroquinone (R01253, EC 1.5.5.2). Catalysed by RHH-type transcriptional regulator, proline utilization regulon repressor / proline dehydrogenase / delta 1-pyrroline-5-carboxylate dehydrogenase: A3224_07225.
2. (S)-1-Pyrroline-5-carboxylate <=> L-Glutamate 5-semialdehyde. L-Glutamate 5-semialdehyde <=> (S)-1-Pyrroline-5-carboxylate + H2O (R03314). Non-enzymatic.
3. L-Glutamate 5-semialdehyde <=> L-Glutamate. L-Glutamate 5-semialdehyde + NADP+ + H2O <=> L-Glutamate + NADPH + H+ (R13148, EC 1.2.1.88). Catalysed by RHH-type transcriptional regulator, proline utilization regulon repressor / proline dehydrogenase / delta 1-pyrroline-5-carboxylate dehydrogenase: A3224_07225.

UDP-Galf biosynthesis, UDP-Glc => UDP-Galf (module M01004, complete in this genome):
1. UDP-glucose <=> UDP-alpha-D-galactose (R00291, EC 5.1.3.2). Catalysed by UDP-glucose 4-epimerase: A3224_02020, A3224_09335.
2. UDP-alpha-D-galactose <=> UDP-alpha-D-galactofuranose (R00505, EC 5.4.99.9). Catalysed by UDP-galactopyranose mutase: A3224_08770.

De novo purine biosynthesis, PRPP + glutamine => IMP (module M00048, partly present):
1. 5-Phospho-alpha-D-ribose 1-diphosphate + L-Glutamine <=> 5-Phosphoribosylamine. 5-Phosphoribosylamine + Diphosphate + L-Glutamate <=> L-Glutamine + 5-Phospho-alpha-D-ribose 1-diphosphate + H2O (R01072, EC 2.4.2.14). Catalysed by amidophosphoribosyltransferase: A3224_05730.
2. 5-Phosphoribosylamine <=> 5'-Phosphoribosylglycinamide. ATP + 5-Phosphoribosylamine + Glycine <=> ADP + Orthophosphate + 5'-Phosphoribosylglycinamide (R04144, EC 6.3.4.13). Catalysed by phosphoribosylamine---glycine ligase: A3224_02120.
3. 5'-Phosphoribosylglycinamide <=> 5'-Phosphoribosyl-N-formylglycinamide. 10-Formyltetrahydrofolate + 5'-Phosphoribosylglycinamide <=> Tetrahydrofolate + 5'-Phosphoribosyl-N-formylglycinamide (R04325, EC 2.1.2.2). Catalysed by phosphoribosylglycinamide formyltransferase 1: A3224_10745.
4. 5'-Phosphoribosyl-N-formylglycinamide <=> 2-(Formamido)-N1-(5'-phosphoribosyl)acetamidine. ATP + 5'-Phosphoribosyl-N-formylglycinamide + L-Glutamine + H2O <=> ADP + Orthophosphate + 2-(Formamido)-N1-(5'-phosphoribosyl)acetamidine + L-Glutamate (R04463, EC 6.3.5.3). Catalysed by phosphoribosylformylglycinamidine synthase: A3224_05455.
5. 2-(Formamido)-N1-(5'-phosphoribosyl)acetamidine <=> Aminoimidazole ribotide. ATP + 2-(Formamido)-N1-(5'-phosphoribosyl)acetamidine <=> ADP + Orthophosphate + Aminoimidazole ribotide (R04208, EC 6.3.3.1). Catalysed by phosphoribosylformylglycinamidine cyclo-ligase: A3224_10740.
6. Aminoimidazole ribotide <=> 5-Carboxyamino-1-(5-phospho-D-ribosyl)imidazole. Reaction R07404. No gene is listed for this step.
7. 5-Carboxyamino-1-(5-phospho-D-ribosyl)imidazole <=> 1-(5-Phospho-D-ribosyl)-5-amino-4-imidazolecarboxylate (R07405, EC 5.4.99.18). Catalysed by 5-(carboxyamino)imidazole ribonucleotide mutase: A3224_00135.
8. 1-(5-Phospho-D-ribosyl)-5-amino-4-imidazolecarboxylate <=> 1-(5'-Phosphoribosyl)-5-amino-4-(N-succinocarboxamide)-imidazole. ATP + 1-(5-Phospho-D-ribosyl)-5-amino-4-imidazolecarboxylate + L-Aspartate <=> ADP + Orthophosphate + 1-(5'-Phosphoribosyl)-5-amino-4-(N-succinocarboxamide)-imidazole (R04591, EC 6.3.2.6). Catalysed by phosphoribosylaminoimidazole-succinocarboxamide synthase: A3224_03455.
9. 1-(5'-Phosphoribosyl)-5-amino-4-(N-succinocarboxamide)-imidazole <=> 1-(5'-Phosphoribosyl)-5-amino-4-imidazolecarboxamide. 1-(5'-Phosphoribosyl)-5-amino-4-(N-succinocarboxamide)-imidazole <=> Fumarate + 1-(5'-Phosphoribosyl)-5-amino-4-imidazolecarboxamide (R04559, EC 4.3.2.2). Catalysed by adenylosuccinate lyase: A3224_07965.
10. 1-(5'-Phosphoribosyl)-5-amino-4-imidazolecarboxamide <=> 1-(5'-Phosphoribosyl)-5-formamido-4-imidazolecarboxamide. 10-Formyltetrahydrofolate + 1-(5'-Phosphoribosyl)-5-amino-4-imidazolecarboxamide <=> Tetrahydrofolate + 1-(5'-Phosphoribosyl)-5-formamido-4-imidazolecarboxamide (R04560, EC 2.1.2.3). Catalysed by phosphoribosylaminoimidazolecarboxamide formyltransferase / IMP cyclohydrolase: purH (A3224_02125).
11. 1-(5'-Phosphoribosyl)-5-formamido-4-imidazolecarboxamide <=> IMP. IMP + H2O <=> 1-(5'-Phosphoribosyl)-5-formamido-4-imidazolecarboxamide (R01127, EC 3.5.4.10). Catalysed by phosphoribosylaminoimidazolecarboxamide formyltransferase / IMP cyclohydrolase: purH.

KDO2-lipid A biosynthesis, Raetz pathway, LpxL-LpxM type (module M00060, partly present):
1. UDP-N-acetyl-alpha-D-glucosamine <=> UDP-3-O-(3-hydroxytetradecanoyl)-N-acetylglucosamine. (3R)-3-Hydroxytetradecanoyl-[acyl-carrier protein] + UDP-N-acetyl-alpha-D-glucosamine <=> Acyl-carrier protein + UDP-3-O-(3-hydroxytetradecanoyl)-N-acetylglucosamine (R04567, EC 2.3.1.129). Catalysed by UDP-N-acetylglucosamine acyltransferase: A3224_06190.
2. UDP-3-O-(3-hydroxytetradecanoyl)-N-acetylglucosamine <=> UDP-3-O-(3-hydroxytetradecanoyl)-D-glucosamine. UDP-3-O-(3-hydroxytetradecanoyl)-N-acetylglucosamine + H2O <=> UDP-3-O-(3-hydroxytetradecanoyl)-D-glucosamine + Acetate (R04587, EC 3.5.1.108). Catalysed by UDP-3-O-[3-hydroxymyristoyl] N-acetylglucosamine deacetylase: A3224_05255.
3. UDP-3-O-(3-hydroxytetradecanoyl)-D-glucosamine <=> UDP-2,3-bis(3-hydroxytetradecanoyl)glucosamine. UDP-3-O-(3-hydroxytetradecanoyl)-D-glucosamine + (3R)-3-Hydroxytetradecanoyl-[acyl-carrier protein] <=> UDP-2,3-bis(3-hydroxytetradecanoyl)glucosamine + Acyl-carrier protein (R04550, EC 2.3.1.191). Catalysed by UDP-3-O-[3-hydroxymyristoyl] glucosamine N-acyltransferase: A3224_06180.
4. UDP-2,3-bis(3-hydroxytetradecanoyl)glucosamine <=> Lipid X. UDP-2,3-bis(3-hydroxytetradecanoyl)glucosamine + H2O <=> UMP + Lipid X (R04549, EC 3.6.1.54). Catalysed by UDP-2,3-diacylglucosamine hydrolase: A3224_08930.
5. UDP-2,3-bis(3-hydroxytetradecanoyl)glucosamine + Lipid X <=> Lipid A disaccharide. UDP-2,3-bis(3-hydroxytetradecanoyl)glucosamine + Lipid X <=> UDP + Lipid A disaccharide (R04606, EC 2.4.1.182). Catalysed by lipid-A-disaccharide synthase: A3224_06195.
6. Lipid A disaccharide <=> 2,3,2'3'-Tetrakis(3-hydroxytetradecanoyl)-D-glucosaminyl-1,6-beta-D-glucosamine 1,4'-bisphosphate. ATP + Lipid A disaccharide <=> ADP + 2,3,2'3'-Tetrakis(3-hydroxytetradecanoyl)-D-glucosaminyl-1,6-beta-D-glucosamine 1,4'-bisphosphate (R04657, EC 2.7.1.130). Catalysed by tetraacyldisaccharide 4'-kinase: A3224_08465.
7. 2,3,2'3'-Tetrakis(3-hydroxytetradecanoyl)-D-glucosaminyl-1,6-beta-D-glucosamine 1,4'-bisphosphate <=> 3-Deoxy-D-manno-octulosonyl-lipid IV(A). 2,3,2'3'-Tetrakis(3-hydroxytetradecanoyl)-D-glucosaminyl-1,6-beta-D-glucosamine 1,4'-bisphosphate + CMP-3-deoxy-D-manno-octulosonate <=> 3-Deoxy-D-manno-octulosonyl-lipid IV(A) + CMP (R04658, EC 2.4.99.12). Catalysed by 3-deoxy-D-manno-octulosonic-acid transferase: A3224_13905.
8. 3-Deoxy-D-manno-octulosonyl-lipid IV(A) <=> KDO2-lipid IVA. 3-Deoxy-D-manno-octulosonyl-lipid IV(A) + CMP-3-deoxy-D-manno-octulosonate <=> KDO2-lipid IVA + CMP (R05074, EC 2.4.99.13). Catalysed by 3-deoxy-D-manno-octulosonic-acid transferase: A3224_13905.
9. KDO2-lipid IVA <=> Lauroyl-KDO2-lipid IV(A). Dodecanoyl-[acyl-carrier protein] + KDO2-lipid IVA <=> Lauroyl-KDO2-lipid IV(A) + Acyl-carrier protein (R05146, EC 2.3.1.241). Catalysed by Kdo2-lipid IVA lauroyltransferase/acyltransferase: A3224_00070, A3224_12235.
10. Lauroyl-KDO2-lipid IV(A) <=> KDO2-lipid A. Reaction R05075. No gene is listed for this step.

Reductive citrate cycle (Arnon-Buchanan cycle) (module M00173, partly present):
1. Acetyl-CoA <=> Pyruvate. Reaction R01196 or R10866. No gene is listed for this step.
2. Pyruvate <=> Phosphoenolpyruvate. ATP + Pyruvate + H2O <=> AMP + Phosphoenolpyruvate + Orthophosphate (R00199, EC 2.7.9.2). Catalysed by pyruvate, water dikinase: A3224_07900.
3. Phosphoenolpyruvate <=> Oxaloacetate. Orthophosphate + Oxaloacetate <=> H2O + Phosphoenolpyruvate + CO2 (R00345, EC 4.1.1.31). Catalysed by phosphoenolpyruvate carboxylase: A3224_01370.
4. Oxaloacetate <=> (S)-Malate. Reaction R00342 (A3224_07820), as in step 10 of module M00009.
5. (S)-Malate <=> Fumarate. Reaction R01082 (A3224_10705, aspA), as in step 9 of module M00009.
6. Fumarate <=> Succinate. Reaction R02164 (sdhA, sdhB, A3224_05385, A3224_05390), as in step 8 of module M00009.
7. Succinate <=> Succinyl-CoA. Reaction R00405 (A3224_05430, sucC), as in step 7 of module M00009.
8. Succinyl-CoA <=> 2-Oxoglutarate. Reaction R01197. No gene is listed for this step.
9. 2-Oxoglutarate <=> Isocitrate. Reaction R00267 (A3224_07985), as in step 3 of module M00009.
10. Isocitrate <=> cis-Aconitate. Reaction R01900 (A3224_12935, A3224_08970), as in step 2 of module M00009.
11. cis-Aconitate <=> Citrate. Reaction R01325 (A3224_12935, A3224_08970), as in step 2 of module M00009.
12. Citrate <=> (3S)-Citryl-CoA. Reaction R01322. No gene is listed for this step.
13. (3S)-Citryl-CoA <=> Oxaloacetate + Acetyl-CoA. Reaction R00354. No gene is listed for this step.

Riboflavin biosynthesis, plants and bacteria, GTP => riboflavin/FMN/FAD (module M00125, partly present):
1. GTP <=> 2,5-Diamino-6-(5-phospho-D-ribosylamino)pyrimidin-4(3H)-one. GTP + 4 H2O <=> Formate + 2,5-Diamino-6-(5-phospho-D-ribosylamino)pyrimidin-4(3H)-one + 2 Orthophosphate (R00425, EC 3.5.4.25). Catalysed by GTP cyclohydrolase II: A3224_12600; 3,4-dihydroxy 2-butanone 4-phosphate synthase / GTP cyclohydrolase II: A3224_12630.
2. 2,5-Diamino-6-(5-phospho-D-ribosylamino)pyrimidin-4(3H)-one <=> 5-Amino-6-(5'-phosphoribosylamino)uracil. 2,5-Diamino-6-(5-phospho-D-ribosylamino)pyrimidin-4(3H)-one + H2O <=> 5-Amino-6-(5'-phosphoribosylamino)uracil + Ammonia (R03459, EC 3.5.4.26). Catalysed by diaminohydroxyphosphoribosylaminopyrimidine deaminase / 5-amino-6-(5-phosphoribosylamino)uracil reductase: A3224_12640.
3. 5-Amino-6-(5'-phosphoribosylamino)uracil <=> 5-Amino-6-(5'-phospho-D-ribitylamino)uracil. 5-Amino-6-(5'-phospho-D-ribitylamino)uracil + NADP+ <=> 5-Amino-6-(5'-phosphoribosylamino)uracil + NADPH + H+ (R03458, EC 1.1.1.193). Catalysed by diaminohydroxyphosphoribosylaminopyrimidine deaminase / 5-amino-6-(5-phosphoribosylamino)uracil reductase: A3224_12640.
4. 5-Amino-6-(5'-phospho-D-ribitylamino)uracil <=> 5-Amino-6-(1-D-ribitylamino)uracil. Reaction R07280. No gene is listed for this step.
5. New starting compound: D-Ribulose 5-phosphate <=> L-3,4-Dihydroxybutan-2-one 4-phosphate. D-Ribulose 5-phosphate <=> L-3,4-Dihydroxybutan-2-one 4-phosphate + Formate (R07281, EC 4.1.99.12). Catalysed by 3,4-dihydroxy 2-butanone 4-phosphate synthase / GTP cyclohydrolase II: A3224_12630.
6. 5-Amino-6-(1-D-ribitylamino)uracil + L-3,4-Dihydroxybutan-2-one 4-phosphate <=> 6,7-Dimethyl-8-(D-ribityl)lumazine. 5-Amino-6-(1-D-ribitylamino)uracil + L-3,4-Dihydroxybutan-2-one 4-phosphate <=> 6,7-Dimethyl-8-(D-ribityl)lumazine + 2 H2O + Orthophosphate (R04457, EC 2.5.1.78). Catalysed by 6,7-dimethyl-8-ribityllumazine synthase: ribH (A3224_12625).
7. 6,7-Dimethyl-8-(D-ribityl)lumazine <=> Riboflavin. 2 6,7-Dimethyl-8-(D-ribityl)lumazine <=> Riboflavin + 5-Amino-6-(1-D-ribitylamino)uracil (R00066, EC 2.5.1.9). Catalysed by riboflavin synthase: A3224_12635.
8. Riboflavin <=> FMN. ATP + Riboflavin <=> ADP + FMN (R00549, EC 2.7.1.26). Catalysed by riboflavin kinase / FMN adenylyltransferase: A3224_02710.
9. FMN <=> FAD. ATP + FMN <=> Diphosphate + FAD (R00161, EC 2.7.7.2). Catalysed by riboflavin kinase / FMN adenylyltransferase: A3224_02710.

C5 isoprenoid biosynthesis, non-mevalonate pathway (module M00096, partly present):
1. D-Glyceraldehyde 3-phosphate + Pyruvate <=> 1-Deoxy-D-xylulose 5-phosphate. Pyruvate + D-Glyceraldehyde 3-phosphate <=> 1-Deoxy-D-xylulose 5-phosphate + CO2 (R05636, EC 2.2.1.7). Catalysed by 1-deoxy-D-xylulose-5-phosphate synthase: A3224_12530.
2. 1-Deoxy-D-xylulose 5-phosphate <=> 2-C-Methyl-D-erythritol 4-phosphate. 2-C-Methyl-D-erythritol 4-phosphate + NADP+ <=> 1-Deoxy-D-xylulose 5-phosphate + NADPH + H+ (R05688, EC 1.1.1.267). Catalysed by 1-deoxy-D-xylulose-5-phosphate reductoisomerase: A3224_06160.
